propanoyl CoA degradation I in Diaphorobacter nitroreducens
Subsystem of Diaphorobacter-nitroreducens (paromita98/RECONSTRUCTION-OF-GENOME-SCALE-METABOLIC-MODEL), a genome-scale metabolic model of Diaphorobacter nitroreducens. It holds 4 reactions and 6 genes.

1. (R)-Methylmalonyl-CoA CoA-carbonylmutase, EC 5.4.99.2
   L-methylmalonyl-CoA ⇌ Succinyl-CoA  (cytosol)
   Genes: NZ_CP016278_1_1073857_1071797

2. Propanoyl-CoA:carbon-dioxide ligase (ADP-forming), EC 6.4.1.3
   ATP + H2CO3 + Propionyl-CoA → Phosphate + H+ + ADP + D-methylmalonyl-CoA  (cytosol)
   Genes: (NZ_CP016278_1_1068720_1066675 or NZ_CP016278_1_3749936_3751969) and (NZ_CP016278_1_1070731_1069202 or NZ_CP016278_1_3333380_3331869 or NZ_CP016278_1_3746194_3747792)

3. Methylmalonyl-CoA epimerase, EC 5.1.99.1
   L-methylmalonyl-CoA ⇌ D-methylmalonyl-CoA  (cytosol)

4. butanoyl-CoA:carbon-dioxide ligase (ADP-forming), EC 6.4.1.3
   4 H+ + ATP + H2CO3 + Butyryl-CoA → Phosphate + ADP + Ethylmalonyl-CoA  (cytosol)
   Genes: (NZ_CP016278_1_1068720_1066675 or NZ_CP016278_1_3749936_3751969) and (NZ_CP016278_1_1070731_1069202 or NZ_CP016278_1_3333380_3331869 or NZ_CP016278_1_3746194_3747792)

Genes: NZ_CP016278_1_1073857_1071797, NZ_CP016278_1_1068720_1066675, NZ_CP016278_1_3749936_3751969, NZ_CP016278_1_1070731_1069202, NZ_CP016278_1_3333380_3331869, NZ_CP016278_1_3746194_3747792